Ubiquinone and other terpenoid-quinone biosynthesis - Pseudomonas sp. ML2-2023-6
KEGG pathway psmz00130
Organism: Pseudomonas sp. ML2-2023-6 (Prokaryotes > Bacteria > other Gammaproteobacteria > Pseudomonas)
Derived from the reference map by orthology, which does not show that the pathway is active here.
Only part of this genome's gene assignments is listed here.
Class: Metabolism > Metabolism of cofactors and vitamins

Ubiquinone biosynthesis, prokaryotes, chorismate (+ polyprenyl-PP) => ubiquinol (module M00117, complete in this genome)
1. Chorismate <=> 4-Hydroxybenzoate. Reaction R01302.
2. 4-Hydroxybenzoate + all-trans-Polyprenyl diphosphate => 4-Hydroxy-3-polyprenylbenzoate. all-trans-Polyprenyl diphosphate + 4-Hydroxybenzoate <=> 4-Hydroxy-3-polyprenylbenzoate + Diphosphate (R05000, EC 2.5.1.39). Catalysed by 4-hydroxybenzoate polyprenyltransferase: ubiA (V6L79_03980).
3. 4-Hydroxy-3-polyprenylbenzoate => 2-Polyprenylphenol. 2-Polyprenylphenol + CO2 <=> 4-Hydroxy-3-polyprenylbenzoate (R04985, EC 4.1.1.98). Catalysed by 4-hydroxy-3-polyprenylbenzoate decarboxylase: ubiD (V6L79_02215); flavin prenyltransferase: ubiX (V6L79_05975).
4. 2-Polyprenylphenol => 2-Polyprenyl-6-hydroxyphenol. Reaction R08768.
5. 2-Polyprenyl-6-hydroxyphenol => 2-Polyprenyl-6-methoxyphenol. 2-Polyprenyl-6-hydroxyphenol + S-Adenosyl-L-methionine <=> 2-Polyprenyl-6-methoxyphenol + S-Adenosyl-L-homocysteine (R08769, EC 2.1.1.222). Catalysed by 2-polyprenyl-6-hydroxyphenyl methylase / 3-demethylubiquinone-9 3-methyltransferase: ubiG (V6L79_11665).
6. 2-Polyprenyl-6-methoxyphenol => 2-Methoxy-6-all-trans-polyprenyl-1,4-benzoquinol. 2-Polyprenyl-6-methoxyphenol + Oxygen <=> 2-Methoxy-6-all-trans-polyprenyl-1,4-benzoquinol + H2O (R12658, EC 1.14.13.-). Catalysed by 2-octaprenyl-6-methoxyphenol hydroxylase: ubiH (V6L79_02125).
7. 2-Methoxy-6-all-trans-polyprenyl-1,4-benzoquinol => 5-Methoxy-2-methyl-3-(all-trans-polyprenyl)benzene-1,4-diol. S-Adenosyl-L-methionine + 2-Methoxy-6-all-trans-polyprenyl-1,4-benzoquinol <=> S-Adenosyl-L-homocysteine + 5-Methoxy-2-methyl-3-(all-trans-polyprenyl)benzene-1,4-diol (R09737, EC 2.1.1.201). Catalysed by demethylmenaquinone methyltransferase / 2-methoxy-6-polyprenyl-1,4-benzoquinol methylase: ubiE (V6L79_01435).
8. 5-Methoxy-2-methyl-3-(all-trans-polyprenyl)benzene-1,4-diol => 3-Demethylubiquinol. Reaction R12067.
9. 3-Demethylubiquinol => Ubiquinol. S-Adenosyl-L-methionine + 3-Demethylubiquinol <=> S-Adenosyl-L-homocysteine + Ubiquinol (R12657, EC 2.1.1.64). Catalysed by 2-polyprenyl-6-hydroxyphenyl methylase / 3-demethylubiquinone-9 3-methyltransferase: ubiG.

Further reactions
  Chorismate <=> Isochorismate (R01717, EC 5.4.4.2). Catalysed by isochorismate synthase: V6L79_14760.
  Demethylmenaquinol => Menaquinol. Demethylmenaquinol + S-Adenosyl-L-methionine <=> Menaquinol + S-Adenosyl-L-homocysteine (R09736, EC 2.1.1.163). Catalysed by demethylmenaquinone methyltransferase / 2-methoxy-6-polyprenyl-1,4-benzoquinol methylase: ubiE.
  Phylloquinone => Phylloquinol. Phylloquinone + NADH + H+ <=> Phylloquinol + NAD+ (R03816, EC 1.6.5.2). Catalysed by NAD(P)H dehydrogenase (quinone): wrbA (V6L79_09015).
  Menaquinone => Menaquinol. Menaquinone + H+ + NADH <=> Menaquinol + NAD+ (R02964, EC 1.6.5.2). Catalysed by NAD(P)H dehydrogenase (quinone): wrbA.
  3-(4-Hydroxyphenyl)pyruvate => Homogentisate. 3-(4-Hydroxyphenyl)pyruvate + Oxygen <=> Homogentisate + CO2 (R02521, EC 1.13.11.27). Catalysed by 4-hydroxyphenylpyruvate dioxygenase: hppD (V6L79_15050).
  4-Hydroxybenzoyl-CoA => 4-Hydroxybenzoate. 4-Hydroxybenzoyl-CoA + H2O <=> 4-Hydroxybenzoate + CoA (R01301, EC 3.1.2.23). Catalysed by 4-hydroxybenzoyl-CoA thioesterase: ybgC (V6L79_20845).
  2-Polyprenyl-6-methoxyphenol + Oxygen <=> 2-Polyprenyl-6-methoxy-1,4-benzoquinone + H2O (R08773, EC 1.14.13.-). Catalysed by 2-octaprenyl-6-methoxyphenol hydroxylase: ubiH.
  2-Polyprenyl-6-methoxy-1,4-benzoquinone + S-Adenosyl-L-methionine <=> 2-Polyprenyl-3-methyl-6-methoxy-1,4-benzoquinone + S-Adenosyl-L-homocysteine (R08774). Catalysed by demethylmenaquinone methyltransferase / 2-methoxy-6-polyprenyl-1,4-benzoquinol methylase: ubiE.

Modules complete in this genome
  Ubiquinone biosynthesis, prokaryotes, chorismate (+ polyprenyl-PP) => ubiquinol (M00117)
